Glutamate metabolism in Oligella urethralis
Subsystem of Oligella urethralis UMB0345 21837 8 92 1 (ModelSEED/AGORA2_models), a genome-scale metabolic model of Oligella urethralis. It holds 5 reactions and 5 genes.
The model file names no subsystems; reactions are grouped by the subsystem or pathway that their identifiers have in BiGG, VMH, KEGG or MetaCyc, so a group may be only a fragment of its pathway.

- 4-Aminobutanoate + 2-Oxoglutarate ⇌ L-glutamate + Succinic semialdehyde in the cytoplasm. 4-aminobutyrate transaminase (EC 2.6.1.19), encoded by CJ230_RS05885.
- ATP + L-glutamate + Ammonium → ADP + L-glutamine + H+ + phosphate in the cytoplasm. Glutamine Synthetase (EC 6.3.1.2), encoded by CJ230_RS04285.
- L-glutamine + H2O → L-glutamate + Ammonium in the cytoplasm. glutaminase (EC 1.4.1.13, 1.4.7.1, 3.5.1.2, 3.5.1.38, 4.3.3.6, 6.3.4.2, 6.3.5.2, 6.3.5.4, 6.3.5.5), encoded by CJ230_RS06780.
- L-glutamate + H2O + NAD+ → 2-Oxoglutarate + H+ + NADH + Ammonium in the cytoplasm. glutamate dehydrogenase (NAD) (EC 1.4.1.4), encoded by CJ230_RS10355.
- L-glutamate + H2O + NADP+ ⇌ 2-Oxoglutarate + H+ + NADPH + Ammonium in the cytoplasm. glutamate dehydrogenase (NADP) (EC 1.4.1.4), encoded by CJ230_RS02825 or CJ230_RS10355.

Genes: CJ230_RS05885, CJ230_RS04285, CJ230_RS10355, CJ230_RS02825, CJ230_RS06780